bin_015 (David-Lee86/min-com-choc): 5-methylbenzimidazolyl adenosylcobamide biosynthesis from adenosylcobinamide-GDP
Organism: an organism or community that the file does not name
3 reactions and 3 genes.

1. RXN-19306
   β-nicotinate D-ribonucleotide + 5-methylbenzimidazole -> 5-methylbenzimidazole ribotide phosphate + nicotinate + H+  (cytosol)
   Genes: bin_015_contig26_31138_32817_-

2. RXN-19307
   adenosylcobinamide-GDP + 5-methylbenzimidazole ribotide phosphate -> Coα-[α-(5-methylbenzimidazolyl)]-Coβ-adenosylcobamide 5'-phosphate + GMP + H+  (cytosol)

3. RXN-19324
   Coα-[α-(5-methylbenzimidazolyl)]-Coβ-adenosylcobamide 5'-phosphate + H2O -> Coα-[α-(5-methylbenzimidazolyl)]-Coβ-adenosylcobamide + phosphate  (cytosol)
   Genes: (bin_015_contig26_25186_25707_+) or (bin_015_contig8_22216_22842_-)

Genes: bin_015_contig26_31138_32817_-, bin_015_contig26_25186_25707_+, bin_015_contig8_22216_22842_-